A KEGG organism pathway
Organism: Buchnera aphidicola BCc (Prokaryotes > Bacteria > Enterobacteria > Buchnera)
Projected from a reference pathway through KEGG orthologs, so not all of it need apply to this organism.

[Genes]
aroH (BCc_077): phospho-2-dehydro-3-deoxyheptonate aldolase [K01626; EC 2.5.1.54]
yidC (BCc_007): preprotein translocase, membrane component [K03217]
secE (BCc_025): preprotein translocase IISP family, membrane subunit [K03073]
secG (BCc_234): preprotein translocase IISP family, auxillary membrane component [K03075]
secY (BCc_321): membrane-embebed preprotein translocase subunit [K03076]
secA (BCc_130): preprotein translocase subunit (ATPase) [K03070; EC 7.4.2.8]
ftsY (BCc_015): signal recognition particle receptor [K03110]
ffh (BCc_245): protein component of signal recognition particle (SRP) [K03106; EC 3.6.5.4]

Name of this pathway: Quorum sensing - Buchnera aphidicola BCc
KEGG pathway bcc02024
Class: Cellular Processes > Cellular community - prokaryotes
